One subsystem of 572010.4 (emmamglass/ProbioticsAndWomensHealth), a genome-scale metabolic model of Slackia isoflavoniconvertens: 3 reactions and 2 genes.
The model file names no subsystems; reactions are grouped by the subsystem or pathway that their identifiers have in BiGG, VMH, KEGG or MetaCyc, so a group may be only a fragment of its pathway.
Identifiers like hpaz:K756_11830 are KEGG genes, often of other species, which seem to stand in for this genome's matching genes.

- L-3-Cyanoalanine + L-Glutamate <-> gamma-Glutamyl-beta-cyanoalanine + H2O in the cytosol. (5-Glutamyl)-peptide:amino-acid 5-glutamyltransferase (EC 2.3.2.2), encoded by hpaz:K756_11830.
- H2O + (R)-Prunasin <-> Mandelonitrile + ALPHA-D-GLUCOSE in the cytosol. (R)-Prunasin beta-D-glucohydrolase (EC 3.2.1.118), encoded by lxy:O159_27230.
- (R)-Prunasin + ALPHA-D-GLUCOSE <-> (R)-Amygdalin + H2O in the cytosol. amygdalin beta-glucosidase (EC 3.2.1.117), encoded by lxy:O159_27230.

Genes: hpaz:K756_11830, lxy:O159_27230

Subsystem: Cyanoamino acid metabolism